SRR9205571.asm1 (Gibbons-Lab/2021_microbiome_course_data): Reactions with no subsystem
Organism: an organism or community that the file does not name
42 reactions and 32 genes.

reaction | equation | compartment | EC | gene rule | PMID
AALDH: Aryl alcohol dehydrogenase | NADH + Phenylacetaldehyde <=> NAD+ + Phenylethyl alcohol | cytosol | - | k141_103_134 | -
ADSELR: Phosphoadenylyl selenate reductase  thioredoxin | 3'-Phosphoadenylylselenate + Reduced thioredoxin => 2 H+ + Adenosine 3',5'-bisphosphate + Selenite + Oxidized thioredoxin | cytosol | - | k141_26_62 or k141_61_42 | -
AHMMPS2: Phosphomethylpyrimidine synthase | 5-amino-1-(5-phospho-D-ribosyl)imidazole + S-Adenosyl-L-methionine => 4-Amino-2-methyl-5-phosphomethylpyrimidine + Carbon monoxide + 5'-Deoxyadenosine + Formate + H+ + L-Methionine | cytosol | - | k141_47_128 | -
AHMMPDPT: 4-amino-5-hydroxymethyl-2-methylpyrimidine 5-phosphotransferase (ATP) | 4-Amino-2-methyl-5-phosphomethylpyrimidine + ATP => 2-Methyl-4-amino-5-hydroxymethylpyrimidine diphosphate + ADP + H+ | cytosol | - | - | -
Growth: Biomass reaction | 0.000223 10-Formyltetrahydrofolate + 0.513689 L-Alanine + 0.000223 S-Adenosyl-L-methionine + 0.295792 L-Arginine + 0.241055 L-Asparagine + 0.241055 L-Aspartate + 54.1248 ATP + 0.005205 Calcium + 0.005205 Chloride + 0.000576 CoA + 0.0001 Co2+ + 0.133508 CTP + 0.000709 Copper + 0.09158 L-Cysteine + 0.026166 DATP + 0.027017 DCTP + 0.027017 DGTP + 0.026166 DTTP + 0.000223 FAD + 0.006715 Fe2+ + 0.007808 Iron (Fe3+) + 0.26316 L-Glutamine + 0.26316 L-Glutamate + 0.612638 Glycine + 0.215096 GTP + 48.6015 H2O + 0.094738 L-Histidine + 0.290529 L-Isoleucine + 0.195193 Potassium + 0.450531 L-Leucine + 0.343161 L-Lysine + 0.153686 L-Methionine + 0.008675 Magnesium + 0.000223 5,10-Methylenetetrahydrofolate + 0.000691 Manganese + 0.0001 Menaquinol 8 + 0.001831 NAD+ + 0.000447 NADP+ + 0.185265 L-Phenylalanine + 0.221055 L-Proline + 0.000223 Pyridoxal 5'-phosphate + 0.000223 Riboflavin C17H20N4O6 + 0.215792 L-Serine + 0.004338 Sulfate + 0.000223 5,6,7,8-Tetrahydrofolate + 0.000223 Thiamine diphosphate + 0.253687 L-Threonine + 0.056843 L-Tryptophan + 0.137896 L-Tyrosine + 0.1 Undecaprenyl-diphospho-N-acetylmuramoyl-(N-acetylglucosamine)-L-ala-D-glu-meso-2,6-diaminopimeloyl-D-ala-D-ala + 0.144104 UTP + 0.423162 L-Valine + 0.000341 Zinc => 53.95 ADP + 53.95 H+ + 53.9457 Phosphate + 0.773903 Diphosphate | cytosol | - | - | -
ANSN: Anthranilate synthase (NH3) | Chorismate + Ammonia => Anthranilate + H2O + Pyruvate | cytosol | - | k141_29_53 and k141_29_54 | -
ACLSa_1: Pyruvate acetaldehydetransferase (decarboxylating) | 2 H+ + Pyruvate + Thiamine diphosphate => 2-(alpha-Hydroxyethyl)thiamine diphosphate + CO2 | cytosol | - | k141_15_17 and k141_82_7 | -
ACHBS2: 2-aceto-2-hydroxybutanoate synthase | 2-(alpha-Hydroxyethyl)thiamine diphosphate + 2-Oxobutanoate => (S)-2-Aceto-2-hydroxybutanoate + H+ + Thiamine diphosphate | cytosol | - | k141_15_17 and k141_82_7 | -
PDC | 2-(alpha-Hydroxyethyl)thiamine diphosphate <=> Acetaldehyde + Thiamine diphosphate | cytosol | - | - | -
ACLSb_1: Acetolactate synthase | 2-(alpha-Hydroxyethyl)thiamine diphosphate + Pyruvate => (S)-2-Acetolactate + H+ + Thiamine diphosphate | cytosol | - | k141_15_17 and k141_82_7 | -
ASPO5_2: L-aspartate oxidase (deaminating; oxaloacetate) | L-Aspartate + H2O + O2 => Hydrogen peroxide + H+ + Ammonia + Oxaloacetate | cytosol | - | k141_34_234 | -
CTPS1_2: CTP synthase (NH3) | ATP + Ammonia + UTP => ADP + CTP + H+ + Phosphate | cytosol | - | k141_11_10 | -
FGFT | N2-Formyl-N1-(5-phospho-D-ribosyl)glycinamide + 2 H+ + 5,6,7,8-Tetrahydrofolate => N1-(5-Phospho-D-ribosyl)glycinamide + H2O + 5,10-Methenyltetrahydrofolate | cytosol | - | k141_34_381 or k141_47_181 | -
FLDR: Flavodoxin reductase (NADPH) | Flavodoxin (oxidized) - obsolete + H+ + NADPH => Flavodoxin (reduced) - obsolete + NADP+ | cytosol | 1.19.1.1 | k141_29_38 or k141_57_122 | -
GALM: Aldose 1 epimerase | D-Galactose <=> Alpha D galactose | cytosol | - | k141_57_95 | -
GALK2: Galactokinase | Alpha D galactose + ATP => ADP + Alpha-D-Galactose 1-phosphate + H+ | cytosol | - | k141_57_97 | -
GLNS_1: Glutamine synthetase | ATP + L-Glutamate + Ammonia => ADP + L-Glutamine + Phosphate | cytosol | - | k141_29_63 or k141_47_269 | -
GLUTRS_2: Glutamyl tRNA synthetase | ATP + L-Glutamate + TRNA (Glu) => AMP + L-Glutamyl-tRNA(Glu) + Diphosphate | cytosol | - | k141_102_19 | -
GOX: Glycine oxidase | Glycine + H2O + O2 => Glyoxylate + Hydrogen peroxide + H+ + Ammonia | cytosol | - | k141_47_129 | -
HISTDa_1: Histidinol dehydrogenase | L-Histidinol + NAD+ => 2 H+ + L-Histidinal + NADH | cytosol | - | k141_101_327 | -
HISTDb_1: Histidinal dehydrogenase | H2O + L-Histidinal + NAD+ => H+ + L-Histidine + NADH | cytosol | - | k141_101_327 | -
HMBS_1: Hydroxymethylbilane synthase | H2O + 4 Porphobilinogen => 4 H+ + Hydroxymethylbilane + 4 Ammonia | cytosol | - | - | -
MECDPDH3_syn: 2C-methyl-D-erythritol 2,4 cyclodiphosphate dehydratase (FRDX) | 2-C-methyl-D-erythritol 2,4-cyclodiphosphate + 2 Reduced ferredoxin + H+ => 2 Oxidized ferredoxin + 1-hydroxy-2-methyl-2-(E)-butenyl 4-diphosphate + H2O | cytosol | - | k141_88_54 | -
NADHPO: NADH peroxidase | Hydrogen peroxide + H+ + NADH => 2 H2O + NAD+ | cytosol | 1.11.1.1 | k141_81_2 or (k141_62_58 and k141_62_59) | -
NOX: NADH oxidase | H+ + NADH + O2 => Hydrogen peroxide + NAD+ | cytosol | 1.6.3.1, 1.6.3.3 | k141_81_2 | -
NPHSa: Naphthoate synthase a | H+ + O-Succinylbenzoyl-CoA => 1,4-Dihydroxy-2-naphthoyl-CoA + H2O | cytosol | - | k141_101_214 | -
NPHSb: Naphthoate synthase b | 1,4-Dihydroxy-2-naphthoyl-CoA + H2O => CoA + 1,4-Dihydroxy-2-naphthoate + H+ | cytosol | - | - | -
PDX5PSa: Pyrodoxine-5-phosphate synthase a | NAD+ + O-Phospho-4-hydroxy-L-threonine => 2-Amino-3-oxo-4-phosphonooxybutyrate + H+ + NADH | cytosol | - | k141_8_57 | -
PDX5PSb: Pyrodoxine-5-phosphate synthase b | 2-Amino-3-oxo-4-phosphonooxybutyrate + H+ => 3-Amino-2-oxopropyl phosphate + CO2 | cytosol | - | - | -
PDX5PSc: Pyrodoxine-5-phosphate synthase c | 3-Amino-2-oxopropyl phosphate + 1-deoxy-D-xylulose 5-phosphate <=> 2 H2O + H+ + Pyridoxine 5'-phosphate + Phosphate | cytosol | - | k141_25_70 | -
PREN: Prenyl transferase | Farnesyl diphosphate + 4 Isopentenyl diphosphate => All-trans-Heptaprenyl diphosphate + 4 Diphosphate | cytosol | - | k141_34_294 | -
TRPS3_1: Tryptophan synthase | C'-(3-Indolyl)-glycerol 3-phosphate => Glyceraldehyde 3-phosphate + Indole | cytosol | - | k141_29_49 and k141_29_55 | -
TRPS2_1: Tryptophan synthase | Indole + L-Serine <=> H2O + L-Tryptophan | cytosol | - | k141_29_49 and k141_29_55 | -
araphe3: Aromatic amino acid aminotransferase phenylalanine | Indolepyruvate + L-Phenylalanine <=> Phenylpyruvate + L-Tryptophan | cytosol | - | k141_95_32 | -
araphe1: Aromatic amino acid aminotransferase phenylalanine | 4-Methyl-2-oxopentanoate + L-Phenylalanine <=> L-Leucine + Phenylpyruvate | cytosol | - | k141_95_32 | -
aratry1: Aromatic amino acid aminotransferase tryptophan | 4-Methyl-2-oxopentanoate + L-Tryptophan <=> Indolepyruvate + L-Leucine | cytosol | - | k141_95_32 | -
aratry2: Aromatic amino acid aminotransferase tryptophan | (S)-3-Methyl-2-oxopentanoate + L-Tryptophan <=> L-Isoleucine + Indolepyruvate | cytosol | - | k141_95_32 | -
araphe2: Aromatic amino acid aminotransferase phenylalanine | (S)-3-Methyl-2-oxopentanoate + L-Phenylalanine <=> L-Isoleucine + Phenylpyruvate | cytosol | - | k141_95_32 | -
aratyr2: Aromatic amino acid aminotransferase tyrosine | (S)-3-Methyl-2-oxopentanoate + L-Tyrosine <=> 3-(4-Hydroxyphenyl)pyruvate + L-Isoleucine | cytosol | - | k141_95_32 | -
aratyr1: Aromatic amino acid aminotransferase tyrosine | 4-Methyl-2-oxopentanoate + L-Tyrosine <=> 3-(4-Hydroxyphenyl)pyruvate + L-Leucine | cytosol | - | k141_95_32 | -
aratyr3: Aromatic amino acid aminotransferase tyrosine | Phenylpyruvate + L-Tyrosine <=> 3-(4-Hydroxyphenyl)pyruvate + L-Phenylalanine | cytosol | - | k141_95_32 | -
aratyr4: Aromatic amino acid aminotransferase tyrosine | Indolepyruvate + L-Tyrosine <=> 3-(4-Hydroxyphenyl)pyruvate + L-Tryptophan | cytosol | - | k141_95_32 | -